Starch and sucrose metabolism in Haemophilus influenzae (strain 10810)
Subsystem of Path2Models BMID000000141564, a genome-scale metabolic model of Haemophilus influenzae (strain 10810). It holds 14 reactions and 14 genes.
The model assigns no subsystems; reactions are grouped by the KEGG pathway of their KEGG reaction, so a group may be only a fragment of its pathway. Arrows are two-way because the pipeline did not curate directions.

- beta-D-fructofuranose 6-phosphate(2-) <=> alpha-D-glucose 6-phosphate(2-) in the intracellular. alpha-D-Glucose 6-phosphate ketol-isomerase (EC 5.3.1.9), encoded by HIB_17610 or MetaCyc_GHI0_1815_MONOMER.
- alpha-D-glucose 6-phosphate(2-) <=> alpha-D-glucose 1-phosphate(2-) in the intracellular. alpha-D-Glucose 1-phosphate 1,6-phosphomutase (EC 5.4.2.10, 5.4.2.2, 5.4.2.5, 5.4.2.6, 5.4.2.8), encoded by MetaCyc_GHI0_923_MONOMER.
- H(+) + diphosphate(3-) + UDP-D-glucose(2-) <=> H(+) + UTP (3-) + alpha-D-glucose 1-phosphate(2-) in the intracellular. UTP:alpha-D-glucose-1-phosphate uridylyltransferase (EC 2.7.7.9), encoded by HIB_09450 or MetaCyc_GHI0_996_MONOMER.
- H2O + UDP-D-glucose(2-) <=> 2 H(+) + UMP(2-) + alpha-D-glucose 1-phosphate(2-) in the intracellular. UDP-glucose glucophosphohydrolase (EC 3.6.1.45, 3.6.1.8, 3.6.1.9), encoded by HIB_05900.
- H(+) + ATP + alpha-D-glucose 1-phosphate(2-) <=> diphosphate(3-) + ADP-D-glucose in the intracellular. ATP:alpha-D-glucose-1-phosphate adenylyltransferase (EC 2.7.7.27), encoded by HIB_15280 or MetaCyc_GHI0_1582_MONOMER.
- linear maltodextrin + ADP <=> ADP-D-glucose + linear maltodextrin in the intracellular. ADP-glucose:1,4-alpha-D-glucan 4-alpha-D-glucosyltransferase (EC 2.4.1.21), encoded by HIB_15290.
- linear maltodextrin <=> starch in the intracellular. 1,4-alpha-D-Glucan:1,4-alpha-D-glucan 6-alpha-D-(1,4-alpha-D-glucano)-transferase (EC 2.4.1.18), encoded by HIB_15260.
- linear maltodextrin + alpha-D-glucose 1-phosphate(2-) <=> starch + phosphate in the intracellular. 1,4-alpha-D-Glucan:orthophosphate alpha-D-glucosyltransferase (EC 2.4.1.1), encoded by HIB_15300.
- alpha,alpha-trehalose <=> starch in the intracellular. R09995, encoded by HIB_15270.
- maltose <=> D-glucopyranose + linear maltodextrin in the intracellular. 1,4-alpha-D-Glucan:1,4-alpha-D-glucan 4-alpha-D-glycosyltransferase (EC 2.4.1.25), encoded by HIB_15250.
- 2 H(+) + alpha,alpha-trehalose 6-phosphate(2-) + Protein histidine <=> alpha,alpha-trehalose + Protein N(pi)-phospho-L-histidine in the intracellular. R02780 (EC 2.7.1.69), encoded by HIB_18890.
- 2 H(+) + maltose 6'-phosphate(2-) + Protein histidine <=> maltose + Protein N(pi)-phospho-L-histidine in the intracellular. Protein-N(pai)-phosphohistidine:sugar N(pai)-phosphotransferase (EC 2.7.1.69), encoded by HIB_18890.
- maltose + H2O <=> 2 alpha-D-glucose in the intracellular. maltose glucohydrolase (EC 3.2.1.20), encoded by HIB_15250.
- beta-D-glucose 1-phosphate(2-) <=> beta-D-glucose 6-phosphate(2-) in the intracellular. beta-D-Glucose 1-phosphate 1,6-phosphomutase (EC 5.4.2.6), no gene assigned.